Transport, envelope in Yarrowia lipolytica
Subsystem of Genome-scale model of Yarrowia lipolytica W29 (yhong075-sketch/iyali26_gem), a genome-scale metabolic model of Yarrowia lipolytica. It holds 24 reactions and 1 gene.

1. (1-3)-beta-D-glucan transport (R942)
   (1-3)-beta-D-glucan [endosome] <-> (1-3)-beta-D-glucan [cytoplasm]

2. choline transport (R1042)
   choline [endosome] <-> choline [cytoplasm]

3. ergosterol transport (R1111)
   ergosterol [cytoplasm] <-> ergosterol [endosome]

4. zymosterol transport (R1370)
   zymosterol [endosome] <-> zymosterol [cytoplasm]

5. ATP transport, cytoplasm-cell envelope (R1638)
   ATP [cytoplasm] <-> ATP [endosome]

6. ADP transport, cytoplasm-cell envelope (R1639)
   ADP [cytoplasm] <-> ADP [endosome]

7. H+ transport, cytoplasm-cell envelope (R1640)
   H+_p+1 [cytoplasm] <-> H+_p+1 [endosome]

8. H2O transport, cytoplasm-cell envelope (R1641)
   H2O [cytoplasm] <-> H2O [endosome]

9. phosphate transport, cytoplasm-cell envelope (R1642)
   phosphate [cytoplasm] <-> phosphate [endosome]

10. sn-glycero-3-phosphocholine transport, cell envelope-cytoplasm (R1643)
   sn-glycero-3-phosphocholine [endosome] <-> sn-glycero-3-phosphocholine [cytoplasm]

11. 1-(sn-glycero-3-phospho)-1D-myo-inositol transport, cell envelope-cytoplasm (R1644)
   1-(sn-glycero-3-phospho)-1D-myo-inositol [endosome] <-> 1-(sn-glycero-3-phospho)-1D-myo-inositol [cytoplasm]

12. palmitate transport, cell envelope-cytoplasm (R1645)
   palmitate [endosome] <-> palmitate [cytoplasm]

13. palmitoleate transport, cell envelope-cytoplasm (R1646)
   palmitoleate [endosome] <-> palmitoleate [cytoplasm]

14. stearate transport, cell envelope-cytoplasm (R1647)
   stearate [endosome] <-> stearate [cytoplasm]

15. oleate transport, cell envelope-cytoplasm (R1648)
   oleate [endosome] <-> oleate [cytoplasm]

16. icosanoyl-CoA transport, cell envelope-cytoplasm (R1649)
   icosanoyl-CoA [endosome] <-> icosanoyl-CoA [cytoplasm]

17. docosanoyl-CoA transport, cell envelope-cytoplasm (R1650)
   docosanoyl-CoA [endosome] <-> docosanoyl-CoA [cytoplasm]

18. tetracosanoyl-CoA transport, cell envelope-cytoplasm (R1651)
   tetracosanoyl-CoA [endosome] <-> tetracosanoyl-CoA [cytoplasm]

19. hexacosanoyl-CoA transport, cell envelope-cytoplasm (R1652)
   hexacosanoyl-CoA [endosome] <-> hexacosanoyl-CoA [cytoplasm]

20. 1-phosphatidyl-1D-myo-inositol 4,5-bisphosphate transport, cell envelope-cytoplasm (R1779)
   1-phosphatidyl-1D-myo-inositol 4,5-bisphosphate [endosome] <-> 1-phosphatidyl-1D-myo-inositol 4,5-bisphosphate [cytoplasm]

21. 1-phosphatidyl-1D-myo-inositol 4-phosphate transport, cell envelope-cytoplasm (R1780)
   1-phosphatidyl-1D-myo-inositol 4-phosphate [endosome] <-> 1-phosphatidyl-1D-myo-inositol 4-phosphate [cytoplasm]

22. phosphatidylcholine transport (R2050), EC 7.6.2.1
   phosphatidylcholine [cytoplasm] <-> phosphatidylcholine [endosome]
   Genes: YALI1_C00694g

23. phosphatidylethanolamine transport (R2051), EC 7.6.2.1
   phosphatidylethanolamine [cytoplasm] <-> phosphatidylethanolamine [endosome]
   Genes: YALI1_C00694g

24. phosphatidyl-L-serine transport (R2052), EC 7.6.2.1
   phosphatidyl-L-serine [cytoplasm] <-> 1-acylglycerophosphoethanolamine [endosome]
   Genes: YALI1_C00694g